Propanoate metabolism in Lactobacillus amylovorus
Subsystem of Lactobacillus amylovorus strain UBA624 (Tjmoutinho/Lactobacillus), a genome-scale metabolic model of Lactobacillus amylovorus. It holds 6 reactions and 10 genes.
The model file names no subsystems; reactions are grouped by the subsystem or pathway that their identifiers have in BiGG, VMH, KEGG or MetaCyc, so a group may be only a fragment of its pathway.

1. (S)-2-Methyl-3-oxopropanoyl-CoA:pyruvate carboxyltransferase, EC 2.1.3.1
   Pyruvate + D-methylmalonyl-CoA <-> Oxaloacetate + Propionyl-CoA  (cytosol)
   Genes: 1604__SBML_DOTCSBML_DOT__peg_._437

2. Malonyl-CoA:pyruvate carboxytransferase, EC 2.1.3.1
   Pyruvate + Malonyl-CoA <-> Acetyl-CoA + Oxaloacetate  (cytosol)
   Genes: 1604__SBML_DOTCSBML_DOT__peg_._437

3. propanoyl-CoA:phosphate propanoyltransferase, EC 2.3.1.-, 2.3.1.222, 2.3.1.8
   Phosphate + Propionyl-CoA <-> CoA + Propionyl phosphate  (cytosol)
   Genes: 1604__SBML_DOTCSBML_DOT__peg_._223

4. ATP:propanoate phosphotransferase, EC 2.7.2.1, 2.7.2.15
   ATP + Propionate <-> ADP + Propionyl phosphate  (cytosol)
   Genes: 1604__SBML_DOTCSBML_DOT__peg_._183 or 1604__SBML_DOTCSBML_DOT__peg_._2 or 1604__SBML_DOTCSBML_DOT__peg_._824 or 1604__SBML_DOTCSBML_DOT__peg_._989

5. 3-oxopropanoate:NADP+ oxidoreductase (CoA-malonylating), EC 1.2.1.-, 1.2.1.18, 1.2.1.75
   NADP + CoA + 3-Oxopropanoate <-> NADPH + H+ + Malonyl-CoA  (cytosol)
   Genes: 1604__SBML_DOTCSBML_DOT__peg_._150

6. 2-Hydroxybutyrate:NAD+ oxidoreductase, EC 1.1.1.27
   NAD + 2-Hydroxybutyrate <-> NADH + H+ + 2-Oxobutyrate  (cytosol)
   Genes: 1604__SBML_DOTCSBML_DOT__peg_._1496 or 1604__SBML_DOTCSBML_DOT__peg_._37 or 1604__SBML_DOTCSBML_DOT__peg_._474

Genes: 1604__SBML_DOTCSBML_DOT__peg_._437, 1604__SBML_DOTCSBML_DOT__peg_._150, 1604__SBML_DOTCSBML_DOT__peg_._223, 1604__SBML_DOTCSBML_DOT__peg_._183, 1604__SBML_DOTCSBML_DOT__peg_._2, 1604__SBML_DOTCSBML_DOT__peg_._824, 1604__SBML_DOTCSBML_DOT__peg_._989, 1604__SBML_DOTCSBML_DOT__peg_._1496, 1604__SBML_DOTCSBML_DOT__peg_._37, 1604__SBML_DOTCSBML_DOT__peg_._474